Transport, extracellular in Mycobacterium abscessus 4S 0726 RB
Subsystem of AGORA2 Mycobacterium abscessus 4S 0726 RB, a genome-scale metabolic model of Mycobacterium abscessus 4S 0726 RB, version 2.01. It holds 131 reactions and 92 genes.
Reactions are grouped by the subsystem they have in other AGORA2 strains.

- 1,2-Diacyl-sn-glycerol (dioctadecanoyl, n-C18:0) [extracellular] → 1,2-Diacyl-sn-glycerol (dioctadecanoyl, n-C18:0) [cytoplasm]. 1,2 diacylglycerol transport (extracellular to cytoplasm, n-C18:0), no gene assigned.
- 4-Aminobutanoate [extracellular] + proton [extracellular] ⇌ 4-Aminobutanoate [cytoplasm] + proton [cytoplasm]. Transport of 4-Aminobutyrate  via Proton Symport, Reversible, encoded by HK00_RS02840.
- Acetate [extracellular] ⇌ Acetate [cytoplasm]. acetate transporter, no gene assigned.
- Adenosine [extracellular] + proton [extracellular] ⇌ Adenosine [cytoplasm] + proton [cytoplasm]. Adenosine Transport Cnt3, encoded by HK00_RS04020.
- Adenosylcobalamin [extracellular] + ATP [cytoplasm] + Water [cytoplasm] → Adenosylcobalamin [cytoplasm] + ADP [cytoplasm] + proton [cytoplasm] + hydrogenphosphate [cytoplasm]. Adenosylcobalamin transport via ABC system, encoded by 1001727.3.4779_54.peg.
- L-alanyl-L-aspartate [extracellular] + ATP [cytoplasm] + Water [cytoplasm] → ADP [cytoplasm] + L-alanyl-L-aspartate [cytoplasm] + proton [cytoplasm] + hydrogenphosphate [cytoplasm]. L-alanyl-L-aspartate transport via ABC system, encoded by HK00_RS22220 or HK00_RS12770 or HK00_RS00510 or HK00_RS07395.
- L-alanyl-L-glutamine [extracellular] + ATP [cytoplasm] + Water [cytoplasm] → ADP [cytoplasm] + L-alanyl-L-glutamine [cytoplasm] + proton [cytoplasm] + hydrogenphosphate [cytoplasm]. L-alanyl-L-glutamine transport via ABC system, encoded by HK00_RS22220 or HK00_RS12770 or HK00_RS00510 or HK00_RS07395.
- L-alanyl-L-glutamate [extracellular] + ATP [cytoplasm] + Water [cytoplasm] → ADP [cytoplasm] + L-alanyl-L-glutamate [cytoplasm] + proton [cytoplasm] + hydrogenphosphate [cytoplasm]. L-alanyl-L-glutamate transport via ABC system, encoded by HK00_RS22220 or HK00_RS12770 or HK00_RS00510 or HK00_RS07395.
- L-alanylglycine [extracellular] + ATP [cytoplasm] + Water [cytoplasm] → ADP [cytoplasm] + L-alanylglycine [cytoplasm] + proton [cytoplasm] + hydrogenphosphate [cytoplasm]. L-alanylglycine transport via ABC system, encoded by HK00_RS22220 or HK00_RS07395 or HK00_RS12770 or HK00_RS00510.
- L-alanyl-L-histidine [extracellular] + ATP [cytoplasm] + Water [cytoplasm] → ADP [cytoplasm] + L-alanyl-L-histidine [cytoplasm] + proton [cytoplasm] + hydrogenphosphate [cytoplasm]. L-alanyl-L-histidine transport via ABC system, encoded by HK00_RS22220 or HK00_RS12770 or HK00_RS00510 or HK00_RS07395.
- L-alanyl-L-leucine [extracellular] + ATP [cytoplasm] + Water [cytoplasm] → ADP [cytoplasm] + L-alanyl-L-leucine [cytoplasm] + proton [cytoplasm] + hydrogenphosphate [cytoplasm]. L-alanyl-L-leucine transport via ABC system, encoded by HK00_RS22220 or HK00_RS00510 or HK00_RS12770 or HK00_RS07395.
- L-alanine [extracellular] ⇌ L-alanine [cytoplasm]. Transport of Alanine via Pat4, encoded by 1001727.3.3183.peg.
- L-alanyl-L-threonine [extracellular] + ATP [cytoplasm] + Water [cytoplasm] → ADP [cytoplasm] + L-alanyl-L-threonine [cytoplasm] + proton [cytoplasm] + hydrogenphosphate [cytoplasm]. L-alanyl-L-threonine transport via ABC system, encoded by HK00_RS22220 or HK00_RS07395 or HK00_RS00510 or HK00_RS12770.
- Allantoin [extracellular] + proton [extracellular] ⇌ Allantoin [cytoplasm] + proton [cytoplasm]. Allatoin transport in via proton symport, encoded by HK00_RS10015 or HK00_RS13080 or HK00_RS16560.
- L-arabinose [extracellular] + ATP [cytoplasm] + Water [cytoplasm] → ADP [cytoplasm] + L-arabinose [cytoplasm] + proton [cytoplasm] + hydrogenphosphate [cytoplasm]. L-arabinose transport via ABC system (EC 3.6.3.17), encoded by HK00_RS17560 and unknown genes.
- ATP [cytoplasm] + butanesulfonate [extracellular] + Water [cytoplasm] → ADP [cytoplasm] + butanesulfonate [cytoplasm] + proton [cytoplasm] + hydrogenphosphate [cytoplasm]. butanesulfonate transport via ABC system, encoded by HK00_RS15920 and (HK00_RS20705 or HK00_RS15925) and HK00_RS15930.
- Benzamide [extracellular] + proton [extracellular] ⇌ Benzamide [cytoplasm] + proton [cytoplasm]. Benzamide transport via proton symport, no gene assigned.
- benzoate [cytoplasm] → benzoate [extracellular]. beta-glucuronidase reaction product export Benzoate, no gene assigned.
- calcium(2+) [extracellular] + proton [cytoplasm] → calcium(2+) [cytoplasm] + proton [extracellular]. Calcium transport via proton antiport, irreversible, no gene assigned.
- ATP [cytoplasm] + Cob(I)alamin [extracellular] + Water [cytoplasm] → ADP [cytoplasm] + Cob(I)alamin [cytoplasm] + proton [cytoplasm] + hydrogenphosphate [cytoplasm]. Cob(1)alamin transport via ABC system (EC 3.6.3.33), encoded by unknown gene and HK00_RS00065 and HK00_RS00070 and unknown gene.
- ATP [cytoplasm] + Cob(II)alamin [extracellular] + Water [cytoplasm] → ADP [cytoplasm] + Cob(II)alamin [cytoplasm] + proton [cytoplasm] + hydrogenphosphate [cytoplasm]. Cob(II)alamin transport via ABC system, encoded by unknown gene and HK00_RS00070 and HK00_RS00065.
- ATP [cytoplasm] + Cadmium [cytoplasm] + Water [cytoplasm] → ADP [cytoplasm] + Cadmium [extracellular] + proton [cytoplasm] + hydrogenphosphate [cytoplasm]. cadmium transport out via ABC system (EC 3.6.3.3, 3.6.3.46), encoded by HK00_RS07060.
- Cadmium [cytoplasm] + proton [extracellular] + potassium [extracellular] ⇌ Cadmium [extracellular] + proton [cytoplasm] + potassium [cytoplasm]. cadmium transport out via antiport, reversible, encoded by HK00_RS14075 or HK00_RS01590.
- potassium [extracellular] ⇌ potassium [cytoplasm]. potassium transport via uniport reversible (facilitated diffusion), no gene assigned.
- proton [extracellular] + potassium [cytoplasm] → proton [cytoplasm] + potassium [extracellular]. potassium proton antiporter irreversible, encoded by HK00_RS12245 or HK00_RS12250 or HK00_RS03425.
- ATP [cytoplasm] + Water [cytoplasm] + potassium [extracellular] → ADP [cytoplasm] + proton [extracellular] + potassium [cytoplasm] + hydrogenphosphate [cytoplasm]. H+/K+ Gastric/Non-Gastric P-ATPase And ABC ATPase (EC 3.6.3.10, 3.6.3.12), encoded by HK00_RS10915 or HK00_RS10910 or HK00_RS10920.
- proton [extracellular] + potassium [extracellular] + Zinc [cytoplasm] ⇌ proton [cytoplasm] + potassium [cytoplasm] + Zinc [extracellular]. Zinc transport out via antiport, encoded by HK00_RS01590 or HK00_RS14075.
- ATP [cytoplasm] + Water [cytoplasm] + Zinc [extracellular] → ADP [cytoplasm] + proton [cytoplasm] + hydrogenphosphate [cytoplasm] + Zinc [cytoplasm]. zinc transport via ABC system (EC 3.6.3.5), encoded by HK00_RS22925 and HK00_RS22935 and HK00_RS22930.
- ATP [cytoplasm] + L-cysteinylglycine [extracellular] + Water [cytoplasm] → ADP [cytoplasm] + L-cysteinylglycine [cytoplasm] + proton [cytoplasm] + hydrogenphosphate [cytoplasm]. L-cysteinylglycine transport via ABC system, encoded by HK00_RS22220 or HK00_RS12770 or HK00_RS00510 or HK00_RS07395.
- Carbon dioxide [extracellular] ⇌ Carbon dioxide [cytoplasm]. CO2 Transporter via Diffusion, no gene assigned.
- Co2+ [cytoplasm] ⇌ Co2+ [extracellular]. cobalt transport in/out via permease (no H+), encoded by HK00_RS19240.
- cytosine [extracellular] + proton [extracellular] → cytosine [cytoplasm] + proton [cytoplasm]. cytosine transport in via proton symport, encoded by HK00_RS13080 or HK00_RS10015 or HK00_RS16560.
- Cytidine [extracellular] + proton [extracellular] ⇌ Cytidine [cytoplasm] + proton [cytoplasm]. Cytidine Transport in via Proton Symport, Reversible, encoded by HK00_RS04020.
- 2-deoxyadenosine [extracellular] + proton [extracellular] ⇌ 2-deoxyadenosine [cytoplasm] + proton [cytoplasm]. deoxyadenosine transport in via proton symport reversible, encoded by unknown gene and HK00_RS04020.
- D-alanine [extracellular] + proton [extracellular] ⇌ D-alanine [cytoplasm] + proton [cytoplasm]. D-Alanine Transport via Proton Symport, encoded by HK00_RS07670 or (HK00_RS07670 and unknown gene).
- Deoxycytidine [extracellular] + proton [extracellular] ⇌ Deoxycytidine [cytoplasm] + proton [cytoplasm]. deoxycytidine transport in via proton symport reversible, encoded by HK00_RS04020.
- ATP [cytoplasm] + Gemcitabine [extracellular] + Water [cytoplasm] → ADP [cytoplasm] + Gemcitabine [cytoplasm] + proton [cytoplasm] + hydrogenphosphate [cytoplasm]. Gemcitabine (2,2-difluorodeoxycytidine) Purine nucleoside ABC transporter, no gene assigned.
- 2,2-Difluorodeoxyuridine [cytoplasm] → 2,2-Difluorodeoxyuridine [extracellular]. 2,2-Difluorodeoxyuridine export, no gene assigned.
- Deoxyguanosine [extracellular] + proton [extracellular] → Deoxyguanosine [cytoplasm] + proton [cytoplasm]. deoxyguanosine transport in via proton symport, encoded by HK00_RS04020.
- 2,3-dihydroxicinnamic acid [extracellular] + proton [extracellular] ⇌ 2,3-dihydroxicinnamic acid [cytoplasm] + proton [cytoplasm]. 2,3-dihydroxicinnamic acid transport in via proton symport reversible, no gene assigned.
- 3-(2,3-Dihydroxyphenyl)propanoate [extracellular] + proton [extracellular] ⇌ 3-(2,3-Dihydroxyphenyl)propanoate [cytoplasm] + proton [cytoplasm]. 3-(2,3-Dihydroxyphenyl)propanoate transport in via proton symport reversible, no gene assigned.
- Deoxyinosine [extracellular] + proton [extracellular] → Deoxyinosine [cytoplasm] + proton [cytoplasm]. deoxyinosine transport in via proton symport, encoded by HK00_RS04020.
- proton [extracellular] + D-serine [extracellular] ⇌ proton [cytoplasm] + D-serine [cytoplasm]. d_Serine transport via proton symport, encoded by HK00_RS07670.
- Deoxyuridine [extracellular] + proton [extracellular] → Deoxyuridine [cytoplasm] + proton [cytoplasm]. deoxyuridine transport in via proton symport, encoded by HK00_RS04020.
- Ethanolamine [extracellular] + proton [extracellular] → Ethanolamine [cytoplasm] + proton [cytoplasm]. Ethanolamine transport in via proton symport, encoded by HK00_RS07855 or HK00_RS13200.
- ATP [cytoplasm] + ethanesulfonate [extracellular] + Water [cytoplasm] → ADP [cytoplasm] + ethanesulfonate [cytoplasm] + proton [cytoplasm] + hydrogenphosphate [cytoplasm]. ethanesulfonate transport via ABC system, encoded by (HK00_RS15925 or HK00_RS20705) and HK00_RS15930 and HK00_RS15920.
- ATP [cytoplasm] + Fe2+ [extracellular] + Water [cytoplasm] → ADP [cytoplasm] + Fe2+ [cytoplasm] + proton [cytoplasm] + hydrogenphosphate [cytoplasm]. iron (II) transport via ABC system, no gene assigned.
- ATP [cytoplasm] + Fe3+ [extracellular] + Water [cytoplasm] → ADP [cytoplasm] + Fe3+ [cytoplasm] + proton [cytoplasm] + hydrogenphosphate [cytoplasm]. iron (III) transport via ABC system (EC 3.6.3.30), no gene assigned.
- Fe3+ [extracellular] → Fe3+ [cytoplasm]. iron III transport, encoded by HK00_RS20295 and (HK00_RS20305 or HK00_RS20300).
- ATP [cytoplasm] + 2 Citrate [extracellular] + Fe3+ [extracellular] + Water [cytoplasm] → ADP [cytoplasm] + 2 Citrate [cytoplasm] + Fe3+ [cytoplasm] + proton [cytoplasm] + hydrogenphosphate [cytoplasm]. iron (III) dicitrate transport via ABC system, encoded by HK00_RS10230.
- glycolaldehyde [extracellular] ⇌ glycolaldehyde [cytoplasm]. Glycoaldehydye reversible transport, no gene assigned.
- ATP [cytoplasm] + D-glucose [extracellular] + Water [cytoplasm] → ADP [cytoplasm] + D-glucose [cytoplasm] + proton [cytoplasm] + hydrogenphosphate [cytoplasm]. D-glucose transport via ABC system (EC 3.6.3.17), encoded by unknown genes and HK00_RS17560.
- D-glucose [extracellular] + proton [extracellular] → D-glucose [cytoplasm] + proton [cytoplasm]. D-glucose transport in via proton symport, encoded by HK00_RS22360 or HK00_RS14015.
- ATP [cytoplasm] + Glycyl-L-asparagine [extracellular] + Water [cytoplasm] → ADP [cytoplasm] + Glycyl-L-asparagine [cytoplasm] + proton [cytoplasm] + hydrogenphosphate [cytoplasm]. Glycyl-L-asparagine transport via ABC system, encoded by HK00_RS22220 or HK00_RS07395 or HK00_RS12770 or HK00_RS00510.
- ATP [cytoplasm] + Glycyl-L-aspartate [extracellular] + Water [cytoplasm] → ADP [cytoplasm] + Glycyl-L-aspartate [cytoplasm] + proton [cytoplasm] + hydrogenphosphate [cytoplasm]. Glycyl-L-aspartate transport via ABC system, encoded by HK00_RS22220 or HK00_RS07395 or HK00_RS12770 or HK00_RS00510.
- ATP [cytoplasm] + glycine betaine [extracellular] + Water [cytoplasm] → ADP [cytoplasm] + glycine betaine [cytoplasm] + proton [cytoplasm] + hydrogenphosphate [cytoplasm]. Glycine betaine transport via ABC system, encoded by HK00_RS01315 or HK00_RS19955 or HK00_RS01320 or HK00_RS01325 or HK00_RS01305.
- ATP [cytoplasm] + Gly-Cys [extracellular] + Water [cytoplasm] → ADP [cytoplasm] + Gly-Cys [cytoplasm] + proton [cytoplasm] + hydrogenphosphate [cytoplasm]. Gly-Cys ABC transporter, encoded by HK00_RS22220 or HK00_RS07395 or HK00_RS12770 or HK00_RS00510.
- Glycerol [cytoplasm] ⇌ Glycerol [extracellular]. Glycerol Transport via Channel, encoded by HK00_RS00740.
- ATP [cytoplasm] + Glycyl-L-glutamine [extracellular] + Water [cytoplasm] → ADP [cytoplasm] + Glycyl-L-glutamine [cytoplasm] + proton [cytoplasm] + hydrogenphosphate [cytoplasm]. Glycyl-L-glutamine transport via ABC system, encoded by HK00_RS22220 or HK00_RS00510 or HK00_RS12770 or HK00_RS07395.
- ATP [cytoplasm] + Glycyl-L-glutamate [extracellular] + Water [cytoplasm] → ADP [cytoplasm] + Glycyl-L-glutamate [cytoplasm] + proton [cytoplasm] + hydrogenphosphate [cytoplasm]. Glycyl-L-glutamate transport via ABC system, encoded by HK00_RS22220 or HK00_RS12770 or HK00_RS00510 or HK00_RS07395.
- Glycylleucine [extracellular] + proton [extracellular] → Glycylleucine [cytoplasm] + proton [cytoplasm]. Transport of Glycylleucine by the Apical Pept1 Amino Acid Transporters, encoded by HK00_RS22220 or HK00_RS12770 or HK00_RS00510 or HK00_RS07395.
- ATP [cytoplasm] + Glycyl-L-methionine [extracellular] + Water [cytoplasm] → ADP [cytoplasm] + Glycyl-L-methionine [cytoplasm] + proton [cytoplasm] + hydrogenphosphate [cytoplasm]. Glycyl-L-methionine transport via ABC system, encoded by HK00_RS22220 or HK00_RS00510 or HK00_RS12770 or HK00_RS07395.
- ATP [cytoplasm] + Glycylphenylalanine [extracellular] + Water [cytoplasm] → ADP [cytoplasm] + Glycylphenylalanine [cytoplasm] + proton [cytoplasm] + hydrogenphosphate [cytoplasm]. Glycyl-L-phenylalanine transport via ABC system, encoded by HK00_RS22220 or HK00_RS12770 or HK00_RS00510 or HK00_RS07395.
- ATP [cytoplasm] + Glycylproline [extracellular] + Water [cytoplasm] → ADP [cytoplasm] + Glycylproline [cytoplasm] + proton [cytoplasm] + hydrogenphosphate [cytoplasm]. Glycyl-L-proline transport via ABC system, encoded by HK00_RS22220 or HK00_RS07395 or HK00_RS00510 or HK00_RS12770.
- ATP [cytoplasm] + Glycyl-L-tyrosine [extracellular] + Water [cytoplasm] → ADP [cytoplasm] + Glycyl-L-tyrosine [cytoplasm] + proton [cytoplasm] + hydrogenphosphate [cytoplasm]. Glycyl-L-tyrosine transport via ABC system, encoded by HK00_RS22220 or HK00_RS07395 or HK00_RS00510 or HK00_RS12770.
- Glycine [extracellular] + proton [extracellular] ⇌ Glycine [cytoplasm] + proton [cytoplasm]. Glycine Reversible Transport via Proton Symport, encoded by 1001727.3.3183_7.peg.
- Guanosine [extracellular] + proton [extracellular] ⇌ Guanosine [cytoplasm] + proton [cytoplasm]. Guanosine Transport in via Proton Symport Reversible, encoded by HK00_RS04020.
- Water [extracellular] ⇌ Water [cytoplasm]. H2O Transport via Diffusion, no gene assigned.
- ATP [cytoplasm] + Water [cytoplasm] + Protoheme [extracellular] → ADP [cytoplasm] + proton [cytoplasm] + Protoheme [cytoplasm] + hydrogenphosphate [cytoplasm]. Heme transport via ABC system (EC 3.6.3.41), no gene assigned.
- ATP [cytoplasm] + Water [cytoplasm] + hexanesulfonate [extracellular] → ADP [cytoplasm] + proton [cytoplasm] + hexanesulfonate [cytoplasm] + hydrogenphosphate [cytoplasm]. hexanesulfonate transport via ABC system, encoded by HK00_RS15920 and (HK00_RS15925 or HK00_RS20705) and HK00_RS15930.
- ATP [cytoplasm] + Water [cytoplasm] + Hg2+ [cytoplasm] → ADP [cytoplasm] + proton [cytoplasm] + Hg2+ [extracellular] + hydrogenphosphate [cytoplasm]. Mercury (Hg+2) ABC transporter, encoded by HK00_RS07060.
- L-histidine [cytoplasm] ⇌ L-histidine [extracellular]. Transport of L-Histidine by Y+ Transporter, encoded by 1001727.3.1785_16.peg.
- Hypoxanthine [extracellular] → Hypoxanthine [cytoplasm]. Hypoxanthine transport irreversible, encoded by HK00_RS10415.
- ATP [cytoplasm] + Water [cytoplasm] + L-isoleucine [extracellular] → ADP [cytoplasm] + proton [cytoplasm] + L-isoleucine [cytoplasm] + hydrogenphosphate [cytoplasm]. L-isoleucine transport via ABC system, encoded by 1001727.3.1876_24.peg or 1001727.3.1877_25.peg or 1001727.3.1878_26.peg or 1001727.3.1879_23.peg or 1001727.3.1880_22.peg.
- proton [extracellular] + Inosine [extracellular] ⇌ proton [cytoplasm] + Inosine [cytoplasm]. Inosine Transport in via Proton Symport, Reversible, encoded by HK00_RS04020.
- ATP [cytoplasm] + Water [cytoplasm] + Isethionic acid [extracellular] → ADP [cytoplasm] + proton [cytoplasm] + Isethionic acid [cytoplasm] + hydrogenphosphate [cytoplasm]. isethionate transport via ABC system, encoded by (HK00_RS20705 or HK00_RS15925) and HK00_RS15930 and HK00_RS15920.
- L-cysteate(1-) [extracellular] + ATP [cytoplasm] + Water [cytoplasm] → L-cysteate(1-) [cytoplasm] + ADP [cytoplasm] + proton [cytoplasm] + hydrogenphosphate [cytoplasm]. L-cysteate transport via ABC system, encoded by HK00_RS15920 and (HK00_RS15925 or HK00_RS20705) and HK00_RS15930.
- ATP [cytoplasm] + Water [cytoplasm] + L-leucine [extracellular] → ADP [cytoplasm] + proton [cytoplasm] + L-leucine [cytoplasm] + hydrogenphosphate [cytoplasm]. L-leucine transport via ABC system, encoded by 1001727.3.1876_24.peg or 1001727.3.1877_25.peg or 1001727.3.1878_26.peg or 1001727.3.1879_23.peg or 1001727.3.1880_22.peg.
- proton [extracellular] + L-lysine [cytoplasm] ⇌ proton [cytoplasm] + L-lysine [extracellular]. L-lysine transport out via proton antiport reversible, encoded by HK00_RS04925.
- ATP [cytoplasm] + Water [cytoplasm] + Maltohexaose [extracellular] → ADP [cytoplasm] + proton [cytoplasm] + Maltohexaose [cytoplasm] + hydrogenphosphate [cytoplasm]. maltohexaose transport via ABC system, encoded by HK00_RS19260 or HK00_RS19255 or HK00_RS19270.
- ATP [cytoplasm] + Water [cytoplasm] + maltotriose [extracellular] → ADP [cytoplasm] + proton [cytoplasm] + maltotriose [cytoplasm] + hydrogenphosphate [cytoplasm]. Maltotriose transport via ABC system (EC 3.6.3), encoded by HK00_RS19270 and unknown gene and HK00_RS19255 and HK00_RS19260.
- ATP [cytoplasm] + Water [cytoplasm] + Maltose [extracellular] → ADP [cytoplasm] + proton [cytoplasm] + Maltose [cytoplasm] + hydrogenphosphate [cytoplasm]. maltose transport via ABC system (EC 3.6.3.19), encoded by HK00_RS19255 or (HK00_RS17560 and unknown genes or (HK00_RS19270 and HK00_RS19260 and unknown gene).
- ATP [cytoplasm] + Water [cytoplasm] + L-methionyl-L-alanine [extracellular] → ADP [cytoplasm] + proton [cytoplasm] + L-methionyl-L-alanine [cytoplasm] + hydrogenphosphate [cytoplasm]. L-methionyl-L-alanine transport via ABC system, encoded by HK00_RS22220 or HK00_RS12770 or HK00_RS00510 or HK00_RS07395.
- ATP [cytoplasm] + Water [cytoplasm] + D-Methionine [extracellular] → ADP [cytoplasm] + proton [cytoplasm] + D-Methionine [cytoplasm] + hydrogenphosphate [cytoplasm]. D-methionine transport via ABC system, encoded by HK00_RS13145 and HK00_RS13135 and unknown gene.
- ATP [cytoplasm] + Water [cytoplasm] + L-Methionine Sulfoxide [extracellular] → ADP [cytoplasm] + proton [cytoplasm] + L-Methionine Sulfoxide [cytoplasm] + hydrogenphosphate [cytoplasm]. L-methionine S-oxide transport via ABC system, encoded by unknown gene and HK00_RS13145 and HK00_RS13135.
- ATP [cytoplasm] + Water [cytoplasm] + L-methionine-R-sulfoxide [extracellular] → ADP [cytoplasm] + proton [cytoplasm] + L-methionine-R-sulfoxide [cytoplasm] + hydrogenphosphate [cytoplasm]. L-methionine R-oxide transport via ABC system, encoded by HK00_RS13135 and HK00_RS13145 and unknown gene.
- ATP [cytoplasm] + Water [cytoplasm] + L-methionine [extracellular] → ADP [cytoplasm] + proton [cytoplasm] + L-methionine [cytoplasm] + hydrogenphosphate [cytoplasm]. L-methionine transport via ABC system, encoded by 1001727.3.2045_24.peg or 1001727.3.2046_23.peg or 1001727.3.2047_25.peg or 1001727.3.3188_23.peg.
- Menaquinone 8 [cytoplasm] ⇌ Menaquinone 8 [extracellular]. Menaquinone Secretion/ Uptake (Menaquinone 8), no gene assigned.
- proton [extracellular] + Mn2+ [extracellular] → proton [cytoplasm] + Mn2+ [cytoplasm]. manganese transport in via proton symport, encoded by HK00_RS13555 or HK00_RS14460 or HK00_RS03435 or HK00_RS20875.
- ATP [cytoplasm] + Water [cytoplasm] + 3-(n-Morpholino)Propanesulfonic Acid [extracellular] → ADP [cytoplasm] + proton [cytoplasm] + 3-(n-Morpholino)Propanesulfonic Acid [cytoplasm] + hydrogenphosphate [cytoplasm]. MOPS transport via ABC system, encoded by (HK00_RS15925 or HK00_RS20705) and HK00_RS15930 and HK00_RS15920.
- ATP [cytoplasm] + Water [cytoplasm] + methanesulfonate [extracellular] → ADP [cytoplasm] + proton [cytoplasm] + methanesulfonate [cytoplasm] + hydrogenphosphate [cytoplasm]. methanesulfonate transport via ABC system (periplasm), encoded by (HK00_RS15925 or HK00_RS20705) and HK00_RS15930 and HK00_RS15920.
- proton [extracellular] + Sodium [cytoplasm] ⇌ proton [cytoplasm] + Sodium [extracellular]. Sodium Proton Antiporter (H:Na Is 1:1), encoded by HK00_RS12265 or HK00_RS05610 or HK00_RS15580 or ((HK00_RS15580 or HK00_RS05610) and unknown gene).
- Ammonium [extracellular] ⇌ Ammonium [cytoplasm]. Transport of Ammonium ion (EC 3.2.1.18), no gene assigned.
- ATP [cytoplasm] + Water [cytoplasm] + nickel [extracellular] → ADP [cytoplasm] + proton [cytoplasm] + nickel [cytoplasm] + hydrogenphosphate [cytoplasm]. nickel transport via ABC system (EC 3.6.3.24), encoded by HK00_RS17200.
- NMN [extracellular] → NMN [cytoplasm]. NMN permease, encoded by 1001727.3.2430_8.peg.
- proton [extracellular] + Nitrate [extracellular] → proton [cytoplasm] + Nitrate [cytoplasm]. nitrate transport in via proton symport, encoded by HK00_RS09215.
- Nitrite [cytoplasm] + Nitrate [extracellular] → Nitrite [extracellular] + Nitrate [cytoplasm]. nitrate transport in via nitrite antiport, encoded by 1001727.3.2862_9.peg.
- O2 [extracellular] → O2 [cytoplasm]. O2 transport in via diffusion, no gene assigned.
- oxalate(2-) [cytoplasm] → oxalate(2-) [extracellular]. Oxalate secretion by diffusion, no gene assigned.
- ATP [cytoplasm] + Water [cytoplasm] + Lead [cytoplasm] → ADP [cytoplasm] + proton [cytoplasm] + Lead [extracellular] + hydrogenphosphate [cytoplasm]. Lead (Pb+2) ABC transporter, encoded by HK00_RS07060.
- proton [extracellular] + L-phenylalanine [extracellular] ⇌ proton [cytoplasm] + L-phenylalanine [cytoplasm]. L-phenylalanine reversible transport via proton symport, encoded by 1001727.3.4215_17.peg.
- Pimelate [extracellular] ⇌ Pimelate [cytoplasm]. pimelate transport via diffusion, reversible, no gene assigned.
- ATP [cytoplasm] + Water [cytoplasm] + hydrogenphosphate [extracellular] → ADP [cytoplasm] + proton [cytoplasm] + 2 hydrogenphosphate [cytoplasm]. phosphate transport via ABC system (EC 3.6.3.27), encoded by HK00_RS22100 and HK00_RS22090 and HK00_RS22095 and HK00_RS22085.
- proton [extracellular] + hydrogenphosphate [extracellular] ⇌ proton [cytoplasm] + hydrogenphosphate [cytoplasm]. Transport of Orthophosphate (EC 3.2.1.18), encoded by HK00_RS07225.
- Sodium [extracellular] + (R)-Pantothenate [extracellular] → Sodium [cytoplasm] + (R)-Pantothenate [cytoplasm]. Pantothenate sodium symporter, encoded by 1001727.3.3649.peg.
- proton [cytoplasm] + Diphosphate [cytoplasm] → proton [extracellular] + Diphosphate [extracellular]. Diphosphate export via proton symport, encoded by HK00_RS07225.
- L-proline [extracellular] ⇌ L-proline [cytoplasm]. Transport of Proline via Pat4, encoded by HK00_RS14635 or HK00_RS15690.
- ATP [cytoplasm] + Water [cytoplasm] + L-proline [extracellular] → ADP [cytoplasm] + proton [cytoplasm] + hydrogenphosphate [cytoplasm] + L-proline [cytoplasm]. L-proline transport via ABC system, encoded by HK00_RS01315 or HK00_RS19955 or HK00_RS01325 or HK00_RS01320.
- proton [extracellular] + L-proline [extracellular] → proton [cytoplasm] + L-proline [cytoplasm]. L proline transport in via proton symport, encoded by HK00_RS15690 or HK00_RS14635.
- proton [extracellular] + L-serine [extracellular] ⇌ proton [cytoplasm] + L-serine [cytoplasm]. L-serine reversible transport via proton symport, encoded by HK00_RS07670.
- ATP [cytoplasm] + Water [cytoplasm] + Spermidine [extracellular] → ADP [cytoplasm] + proton [cytoplasm] + hydrogenphosphate [cytoplasm] + Spermidine [cytoplasm]. spermidine transport via ABC system (EC 3.6.3.31), no gene assigned.
- proton [extracellular] + Succinate [extracellular] ⇌ proton [cytoplasm] + Succinate [cytoplasm]. succinate transport via proton symport, no gene assigned.
- ATP [cytoplasm] + Water [cytoplasm] + sulfoacetate [extracellular] → ADP [cytoplasm] + proton [cytoplasm] + hydrogenphosphate [cytoplasm] + sulfoacetate [cytoplasm]. sulfoacetate transport via ABC system, encoded by HK00_RS15920 and (HK00_RS20705 or HK00_RS15925) and HK00_RS15930.
- ATP [cytoplasm] + Water [cytoplasm] + sulfate [extracellular] → ADP [cytoplasm] + proton [cytoplasm] + hydrogenphosphate [cytoplasm] + sulfate [cytoplasm]. sulfate transport via ABC system (EC 3.6.3.25), encoded by HK00_RS17875 and HK00_RS17870 and (HK00_RS17880 or HK00_RS04665) and (HK00_RS17865 or HK00_RS14730).
- ATP [cytoplasm] + Water [cytoplasm] + Taurine [extracellular] → ADP [cytoplasm] + proton [cytoplasm] + hydrogenphosphate [cytoplasm] + Taurine [cytoplasm]. taurine transport via ABC system (EC 3.6.3.36), encoded by (HK00_RS15920 and (HK00_RS15925 or HK00_RS20705) and HK00_RS15930) or HK00_RS16115.
- proton [extracellular] + Thymidine [extracellular] ⇌ proton [cytoplasm] + Thymidine [cytoplasm]. Thymidine Transport in via Proton Symport Reversible, encoded by HK00_RS04020.
- proton [cytoplasm] + Thiamin [extracellular] ⇌ proton [extracellular] + Thiamin [cytoplasm]. Thiamine Transport in via Proton Antiport, encoded by HK00_RS16560 or HK00_RS13080 or HK00_RS10015.
- proton [extracellular] + L-tryptophan [extracellular] ⇌ proton [cytoplasm] + L-tryptophan [cytoplasm]. L-tryptophan reversible transport via proton symport, encoded by 1001727.3.4215_17.peg.
- ATP [cytoplasm] + Water [cytoplasm] + thiosulfate(2-) [extracellular] → ADP [cytoplasm] + proton [cytoplasm] + hydrogenphosphate [cytoplasm] + thiosulfate(2-) [cytoplasm]. thiosulfate transport via ABC system (EC 3.6.3.25), encoded by HK00_RS17880 or HK00_RS04665 or HK00_RS14730 or HK00_RS17865.
- proton [extracellular] + L-tyrosine [extracellular] ⇌ proton [cytoplasm] + L-tyrosine [cytoplasm]. L-tyrosine reversible transport via proton symport, encoded by 1001727.3.4215_17.peg.
- proton [extracellular] + uracil [extracellular] → proton [cytoplasm] + uracil [cytoplasm]. uracil transport in via proton symport, encoded by HK00_RS10015 or HK00_RS13080 or HK00_RS16560.
- proton [extracellular] + Uridine [extracellular] ⇌ proton [cytoplasm] + Uridine [cytoplasm]. Uridine Transport in via Proton Symport Reversible, encoded by HK00_RS04020.
- ATP [cytoplasm] + Water [cytoplasm] + L-valine [extracellular] → ADP [cytoplasm] + proton [cytoplasm] + hydrogenphosphate [cytoplasm] + L-valine [cytoplasm]. L-valine transport via ABC system, encoded by 1001727.3.1876_24.peg or 1001727.3.1877_25.peg or 1001727.3.1878_26.peg or 1001727.3.1879_23.peg or 1001727.3.1880_22.peg.
- proton [extracellular] + Xanthine [extracellular] → proton [cytoplasm] + Xanthine [cytoplasm]. xanthine transport in via proton symport, encoded by 1001727.3.2177.peg.
- Chloride [extracellular] ⇌ Chloride [cytoplasm]. Major Facilitator(MFS) TCDB:2.A.1.14.6, no gene assigned.
- ATP [cytoplasm] + Cu2+ [extracellular] + Water [cytoplasm] → ADP [cytoplasm] + Cu2+ [cytoplasm] + proton [cytoplasm] + hydrogenphosphate [cytoplasm]. Copper transport via ABC system (EC 3.6.3.4), encoded by HK00_RS07060.
- ATP [cytoplasm] + Cu2+ [cytoplasm] + Water [cytoplasm] → ADP [cytoplasm] + Cu2+ [extracellular] + proton [cytoplasm] + hydrogenphosphate [cytoplasm]. Copper export via ATPase (EC 3.6.3, 3.6.3.4), encoded by HK00_RS07060.
- D-Glutamate [extracellular] + proton [cytoplasm] + D-Mannose [cytoplasm] ⇌ D-Glutamate [cytoplasm] + proton [extracellular] + D-Mannose [extracellular]. glucose/mannose:H+ permease, encoded by HK00_RS22360 or HK00_RS14015.
- proton [extracellular] + D-Mannose [extracellular] ⇌ proton [cytoplasm] + D-Mannose [cytoplasm]. D-mannose transport in via proton symport reversible, encoded by HK00_RS14015 or HK00_RS22360.
- ATP [cytoplasm] + Water [cytoplasm] + magnesium [extracellular] → ADP [cytoplasm] + proton [cytoplasm] + magnesium [cytoplasm] + hydrogenphosphate [cytoplasm]. magnesium transport via ABC system (EC 3.6.3.2), no gene assigned.
- magnesium [cytoplasm] ⇌ magnesium [extracellular]. magnesium transport in/out via permease (no H+), encoded by HK00_RS19240.